One subsystem of pso_input (HerbertYao/algal-pcFBA), a genome-scale metabolic model of Chlamydomonas reinhardtii: 244 reactions and 47 genes (part 1 of 4).

- (R)-Glycerate [cytosol] + 2 H+ [cytosol] + Nicotinamide adenine dinucleotide - reduced [cytosol] + 4.2735 enzyme_GLYALDOR <=> D-Glyceraldehyde [cytosol] + H2O [cytosol] + Nicotinamide adenine dinucleotide [cytosol] + 4.2735 enzyme_GLYALDOR_rev. glyceraldehyde oxidoreductase (NAD), encoded by Cre12.g500150.t1.1.
- D-Glyceraldehyde [cytosol] + H+ [cytosol] + Nicotinamide adenine dinucleotide - reduced [cytosol] + 4.2735 enzyme_ALCD19 <=> Glycerol [cytosol] + Nicotinamide adenine dinucleotide [cytosol] + 4.2735 enzyme_ALCD19_rev. alcohol dehydrogenase (glycerol, NAD) (EC 1.1.1.21, 1.1.1.72), encoded by Cre09.g394658.t1.1.
- D-Glyceraldehyde [cytosol] + H+ [cytosol] + Nicotinamide adenine dinucleotide phosphate - reduced [cytosol] + 4.2735 enzyme_ALCD19y <=> Glycerol [cytosol] + Nicotinamide adenine dinucleotide phosphate [cytosol] + 4.2735 enzyme_ALCD19y_rev. alcohol dehydrogenase (glycerol, NADP) (EC 1.1.1.2, 1.1.1.21, 1.1.1.372), encoded by Cre09.g394658.t1.1.
- ATP [cytosol] + Glycerol [cytosol] + 4.2735 enzyme_GLYK => ADP [cytosol] + Glycerol 3-phosphate [cytosol] + H+ [cytosol] + 4.2735 enzyme_GLYK_rev. glycerol kinase (EC 2.7.1.30), encoded by Cre04.g224150.t1.2.
- Glycerol 3-phosphate [cytosol] + Palmitoyl-CoA (n-C16:0CoA) [cytosol] + 4.2735 enzyme_G3PAT160 => 1-hexadecanoyl-sn-glycerol 3-phosphate [cytosol] + Coenzyme A [cytosol] + 4.2735 enzyme_G3PAT160_rev. glycerol-3-phosphate: acyl-coa acyltransferase (16:0) (EC 2.3.1.15), encoded by Cre06.g273250.t1.2.
- 1-hexadecanoyl-sn-glycerol 3-phosphate [cytosol] + (11Z)-octadecenoyl-coa [cytosol] + 4.2735 enzyme_AGPATCOA16018111Z => Coenzyme A [cytosol] + 1-hexadecanoyl,2-(11Z)-octadecenoyl-sn-glycerol 3-phosphate [cytosol] + 4.2735 enzyme_AGPATCOA16018111Z_rev. 1-hexadecanoyl-sn-glycerol 3-phosphate O-acyltransferase ((11Z)-C18:1) (CoA substrate), encoded by Cre09.g398289.t1.1.
- H2O + 1-hexadecanoyl,2-(11Z)-octadecenoyl-sn-glycerol 3-phosphate => 1,2-Diacyl-sn-glycerol (1-hexadecanoyl,2-(11Z)-octadecenoyl, 16:0/18:1(11Z)) + Phosphate in the cytosol. phosphatidate phosphatase (16:0/18:1(11Z)), no gene assigned.
- 1,2-Diacyl-sn-glycerol (1-hexadecanoyl,2-(11Z)-octadecenoyl, 16:0/18:1(11Z)) [cytosol] + Palmitoyl-CoA (n-C16:0CoA) [cytosol] + 4.2735 enzyme_ACOADAGAT16018111Z160 => Coenzyme A [cytosol] + Triacylglycerol (16:0/18:1(11Z)/16:0) [cytosol] + 4.2735 enzyme_ACOADAGAT16018111Z160_rev. acyl-CoA: diacylglycerol acyltransferase (16:0), encoded by Cre01.g045903.t1.1 or Cre12.g557750.t1.1 or Cre03.g205050.t1.2 or Cre09.g386912.t1.1 or Cre06.g299050.t1.2 or Cre02.g079050.t1.1.
- H2O [cytosol] + Triacylglycerol (16:0/18:1(11Z)/16:0) [cytosol] + 4.2735 enzyme_TAGAH16018111Z160 => 1,2-Diacyl-sn-glycerol (1-hexadecanoyl,2-(11Z)-octadecenoyl, 16:0/18:1(11Z)) [cytosol] + H+ [cytosol] + Hexadecanoate (n-C16:0) [cytosol] + 4.2735 enzyme_TAGAH16018111Z160_rev. triacylglycerol acylhydrolase (16:0/18:1(11Z)/16:0), encoded by Cre01.g002400.t1.1 or Cre03.g144524.t1.1 or Cre14.g611552.t1.1 or Cre14.g615550.t1.1 or Cre09.g391986.t1.1 or Cre03.g193500.t1.2 or Cre05.g234801.t1.1 or Cre06.g275150.t1.2 or Cre07.g325150.t1.1 or (Cre12.g541352.t1.1 or Cre12.g541352.t2.1) or Cre12.g498750.t1.1 or Cre17.g698600.t1.1 or Cre17.g699100.t1.1 or Cre07.g322900.t1.1.
- 1,2-Diacyl-sn-glycerol (1-hexadecanoyl,2-(11Z)-octadecenoyl, 16:0/18:1(11Z)) [cytosol] + octadecanoyl-coa [cytosol] + 4.2735 enzyme_ACOADAGAT16018111Z180 => Coenzyme A [cytosol] + Triacylglycerol (16:0/18:1(11Z)/18:0) [cytosol] + 4.2735 enzyme_ACOADAGAT16018111Z180_rev. acyl-CoA: diacylglycerol acyltransferase (18:0), encoded by Cre01.g045903.t1.1 or Cre12.g557750.t1.1 or Cre03.g205050.t1.2 or Cre09.g386912.t1.1 or Cre06.g299050.t1.2 or Cre02.g079050.t1.1.
- H2O [cytosol] + Triacylglycerol (16:0/18:1(11Z)/18:0) [cytosol] + 4.2735 enzyme_TAGAH16018111Z180 => 1,2-Diacyl-sn-glycerol (1-hexadecanoyl,2-(11Z)-octadecenoyl, 16:0/18:1(11Z)) [cytosol] + H+ [cytosol] + octadecanoate (n-C18:0) [cytosol] + 4.2735 enzyme_TAGAH16018111Z180_rev. triacylglycerol acylhydrolase (16:0/18:1(11Z)/18:0), encoded by Cre01.g002400.t1.1 or Cre03.g144524.t1.1 or Cre14.g611552.t1.1 or Cre14.g615550.t1.1 or Cre09.g391986.t1.1 or Cre03.g193500.t1.2 or Cre05.g234801.t1.1 or Cre06.g275150.t1.2 or Cre07.g325150.t1.1 or (Cre12.g541352.t1.1 or Cre12.g541352.t2.1) or Cre12.g498750.t1.1 or Cre17.g698600.t1.1 or Cre17.g699100.t1.1 or Cre07.g322900.t1.1.
- 1,2-Diacyl-sn-glycerol (1-hexadecanoyl,2-(11Z)-octadecenoyl, 16:0/18:1(11Z)) [cytosol] + (11Z)-octadecenoyl-coa [cytosol] + 4.2735 enzyme_ACOADAGAT16018111Z18111Z => Coenzyme A [cytosol] + Triacylglycerol (16:0/18:1(11Z)/18:1(11Z)) [cytosol] + 4.2735 enzyme_ACOADAGAT16018111Z18111Z_rev. acyl-CoA: diacylglycerol acyltransferase (18:1(11Z)), encoded by Cre01.g045903.t1.1 or Cre12.g557750.t1.1 or Cre03.g205050.t1.2 or Cre09.g386912.t1.1 or Cre06.g299050.t1.2 or Cre02.g079050.t1.1.
- H2O [cytosol] + Triacylglycerol (16:0/18:1(11Z)/18:1(11Z)) [cytosol] + 4.2735 enzyme_TAGAH16018111Z18111Z => 1,2-Diacyl-sn-glycerol (1-hexadecanoyl,2-(11Z)-octadecenoyl, 16:0/18:1(11Z)) [cytosol] + H+ [cytosol] + octadecenoate (18:1(11Z)) [cytosol] + 4.2735 enzyme_TAGAH16018111Z18111Z_rev. triacylglycerol acylhydrolase (16:0/18:1(11Z)/18:1(11Z)), encoded by Cre01.g002400.t1.1 or Cre03.g144524.t1.1 or Cre14.g611552.t1.1 or Cre14.g615550.t1.1 or Cre09.g391986.t1.1 or Cre03.g193500.t1.2 or Cre05.g234801.t1.1 or Cre06.g275150.t1.2 or Cre07.g325150.t1.1 or (Cre12.g541352.t1.1 or Cre12.g541352.t2.1) or Cre12.g498750.t1.1 or Cre17.g698600.t1.1 or Cre17.g699100.t1.1 or Cre07.g322900.t1.1.
- 1,2-Diacyl-sn-glycerol (1-hexadecanoyl,2-(11Z)-octadecenoyl, 16:0/18:1(11Z)) [cytosol] + (9Z)-octadecenoyl-coa [cytosol] + 4.2735 enzyme_ACOADAGAT16018111Z1819Z => Coenzyme A [cytosol] + Triacylglycerol (16:0/18:1(11Z)/18:1(9Z)) [cytosol] + 4.2735 enzyme_ACOADAGAT16018111Z1819Z_rev. acyl-CoA: diacylglycerol acyltransferase (18:1(9Z)), encoded by Cre01.g045903.t1.1 or Cre12.g557750.t1.1 or Cre03.g205050.t1.2 or Cre09.g386912.t1.1 or Cre06.g299050.t1.2 or Cre02.g079050.t1.1.
- H2O [cytosol] + Triacylglycerol (16:0/18:1(11Z)/18:1(9Z)) [cytosol] + 4.2735 enzyme_TAGAH16018111Z1819Z => 1,2-Diacyl-sn-glycerol (1-hexadecanoyl,2-(11Z)-octadecenoyl, 16:0/18:1(11Z)) [cytosol] + H+ [cytosol] + octadecenoate (18:1(9Z)) [cytosol] + 4.2735 enzyme_TAGAH16018111Z1819Z_rev. triacylglycerol acylhydrolase (16:0/18:1(11Z)/18:1(9Z)), encoded by Cre01.g002400.t1.1 or Cre03.g144524.t1.1 or Cre14.g611552.t1.1 or Cre14.g615550.t1.1 or Cre09.g391986.t1.1 or Cre03.g193500.t1.2 or Cre05.g234801.t1.1 or Cre06.g275150.t1.2 or Cre07.g325150.t1.1 or (Cre12.g541352.t1.1 or Cre12.g541352.t2.1) or Cre12.g498750.t1.1 or Cre17.g698600.t1.1 or Cre17.g699100.t1.1 or Cre07.g322900.t1.1.
- 1,2-Diacyl-sn-glycerol (1-hexadecanoyl,2-(11Z)-octadecenoyl, 16:0/18:1(11Z)) [cytosol] + pinolenyl-coa [cytosol] + 4.2735 enzyme_ACOADAGAT16018111Z1835Z9Z12Z => Coenzyme A [cytosol] + Triacylglycerol (16:0/18:1(11Z)/18:3(5Z,9Z,12Z)) [cytosol] + 4.2735 enzyme_ACOADAGAT16018111Z1835Z9Z12Z_rev. acyl-CoA: diacylglycerol acyltransferase (18:3(5Z,9Z,12Z)), encoded by Cre01.g045903.t1.1 or Cre12.g557750.t1.1 or Cre03.g205050.t1.2 or Cre09.g386912.t1.1 or Cre06.g299050.t1.2 or Cre02.g079050.t1.1.
- H2O [cytosol] + Triacylglycerol (16:0/18:1(11Z)/18:3(5Z,9Z,12Z)) [cytosol] + 4.2735 enzyme_TAGAH16018111Z1835Z9Z12Z => 1,2-Diacyl-sn-glycerol (1-hexadecanoyl,2-(11Z)-octadecenoyl, 16:0/18:1(11Z)) [cytosol] + H+ [cytosol] + pinolenic acid (18:3(5Z,9Z,12Z)) [cytosol] + 4.2735 enzyme_TAGAH16018111Z1835Z9Z12Z_rev. triacylglycerol acylhydrolase (16:0/18:1(11Z)/18:3(5Z,9Z,12Z)), encoded by Cre01.g002400.t1.1 or Cre03.g144524.t1.1 or Cre14.g611552.t1.1 or Cre14.g615550.t1.1 or Cre09.g391986.t1.1 or Cre03.g193500.t1.2 or Cre05.g234801.t1.1 or Cre06.g275150.t1.2 or Cre07.g325150.t1.1 or (Cre12.g541352.t1.1 or Cre12.g541352.t2.1) or Cre12.g498750.t1.1 or Cre17.g698600.t1.1 or Cre17.g699100.t1.1 or Cre07.g322900.t1.1.
- 1,2-Diacyl-sn-glycerol (1-hexadecanoyl,2-(11Z)-octadecenoyl, 16:0/18:1(11Z)) [cytosol] + coniferonyl-coa [cytosol] + 4.2735 enzyme_ACOADAGAT16018111Z1845Z9Z12Z15Z => Coenzyme A [cytosol] + Triacylglycerol (16:0/18:1(11Z)/18:4(5Z,9Z,12Z,15Z)) [cytosol] + 4.2735 enzyme_ACOADAGAT16018111Z1845Z9Z12Z15Z_rev. acyl-CoA: diacylglycerol acyltransferase (18:4(5Z,9Z,12Z,15Z)), encoded by Cre01.g045903.t1.1 or Cre12.g557750.t1.1 or Cre03.g205050.t1.2 or Cre09.g386912.t1.1 or Cre06.g299050.t1.2 or Cre02.g079050.t1.1.
- H2O [cytosol] + Triacylglycerol (16:0/18:1(11Z)/18:4(5Z,9Z,12Z,15Z)) [cytosol] + 4.2735 enzyme_TAGAH16018111Z1845Z9Z12Z15Z => 1,2-Diacyl-sn-glycerol (1-hexadecanoyl,2-(11Z)-octadecenoyl, 16:0/18:1(11Z)) [cytosol] + coniferonic acid (18:4(5Z,9Z,12Z,15Z)) [cytosol] + 4.2735 enzyme_TAGAH16018111Z1845Z9Z12Z15Z_rev. triacylglycerol acylhydrolase (16:0/18:1(11Z)/18:4(5Z,9Z,12Z,15Z)), encoded by Cre01.g002400.t1.1 or Cre03.g144524.t1.1 or Cre14.g611552.t1.1 or Cre14.g615550.t1.1 or Cre09.g391986.t1.1 or Cre03.g193500.t1.2 or Cre05.g234801.t1.1 or Cre06.g275150.t1.2 or Cre07.g325150.t1.1 or (Cre12.g541352.t1.1 or Cre12.g541352.t2.1) or Cre12.g498750.t1.1 or Cre17.g698600.t1.1 or Cre17.g699100.t1.1 or Cre07.g322900.t1.1.
- 1,2-Diacyl-sn-glycerol (1-hexadecanoyl,2-(11Z)-octadecenoyl, 16:0/18:1(11Z)) [cytosol] + S-Adenosyl-L-methionine [cytosol] + 4.2735 enzyme_ACPT16018111Z => 5-Methylthioadenosine [cytosol] + diacylglycerolhomoserine (16:0/18:1(11Z)) [cytosol] + H+ [cytosol] + 4.2735 enzyme_ACPT16018111Z_rev. betaine lipid synthase (3-amino-3-carboxypropyltransferase) (16:0/18:1(11Z)), encoded by Cre07.g324200.t1.2.
- 3 S-Adenosyl-L-methionine [cytosol] + diacylglycerolhomoserine (16:0/18:1(11Z)) [cytosol] + 4.2735 enzyme_TM16018111Z => 3 S-Adenosyl-L-homocysteine [cytosol] + diacylglyceryl-N,N,N-trimethylhomoserine (16:0/18:1(11Z)) [cytosol] + 3 H+ [cytosol] + 4.2735 enzyme_TM16018111Z_rev. betaine lipid synthase (trimethylase) (16:0/18:1(11Z)), encoded by Cre07.g324200.t1.2.
- 1,2-Diacyl-sn-glycerol (1-hexadecanoyl,2-(11Z)-octadecenoyl, 16:0/18:1(11Z)) [cytosol] + H2O [cytosol] + 4.2735 enzyme_DAGAH16018111Z => H+ [cytosol] + 1-monoacylglycerol (16:0) [cytosol] + octadecenoate (18:1(11Z)) [cytosol] + 4.2735 enzyme_DAGAH16018111Z_rev. 1,2-diacyl-sn-glycerol acylhydrolase (16:0/18:1(11Z)), encoded by Cre01.g002400.t1.1 or Cre03.g144524.t1.1 or Cre14.g611552.t1.1 or Cre14.g615550.t1.1 or Cre09.g391986.t1.1 or Cre03.g193500.t1.2 or Cre05.g234801.t1.1 or Cre06.g275150.t1.2 or Cre07.g325150.t1.1 or (Cre12.g541352.t1.1 or Cre12.g541352.t2.1) or Cre12.g498750.t1.1 or Cre17.g698600.t1.1 or Cre17.g699100.t1.1 or Cre07.g322900.t1.1.
- H2O [cytosol] + 1-monoacylglycerol (16:0) [cytosol] + 4.2735 enzyme_MAGAH160 => Glycerol [cytosol] + H+ [cytosol] + Hexadecanoate (n-C16:0) [cytosol] + 4.2735 enzyme_MAGAH160_rev. 1-acylglycerol acylhydrolase (16:0), encoded by Cre01.g028250.t1.2 or Cre01.g038900.t1.1.
- ATP [cytosol] + Coenzyme A [cytosol] + octadecenoate (18:1(11Z)) [cytosol] + 4.2735 enzyme_FACOAL18111Z => AMP [cytosol] + (11Z)-octadecenoyl-coa [cytosol] + Diphosphate [cytosol] + 4.2735 enzyme_FACOAL18111Z_rev. long-chain acyl-CoA synthetase (18:1(11Z)), encoded by Cre12.g507400.t1.2 or (Cre13.g566650.t1.2 or Cre13.g566650.t2.1) or Cre03.g182050.t1.2 or Cre03.g211745.t1.1 or Cre13.g586000.t1.2 or Cre12.g500715.t1.2.
- 1,2-Diacyl-sn-glycerol (1-hexadecanoyl,2-(9Z)-octadecenoyl, 16:0/18:1(9Z)) [cytosol] + (11Z)-octadecenoyl-coa [cytosol] + 4.2735 enzyme_ACOADAGAT1601819Z18111Z => Coenzyme A [cytosol] + Triacylglycerol (16:0/18:1(9Z)/18:1(11Z)) [cytosol] + 4.2735 enzyme_ACOADAGAT1601819Z18111Z_rev. acyl-CoA: diacylglycerol acyltransferase (18:1(11Z)), encoded by Cre01.g045903.t1.1 or Cre12.g557750.t1.1 or Cre03.g205050.t1.2 or Cre09.g386912.t1.1 or Cre06.g299050.t1.2 or Cre02.g079050.t1.1.
- H2O [cytosol] + Triacylglycerol (16:0/18:1(9Z)/18:1(11Z)) [cytosol] + 4.2735 enzyme_TAGAH1601819Z18111Z => 1,2-Diacyl-sn-glycerol (1-hexadecanoyl,2-(9Z)-octadecenoyl, 16:0/18:1(9Z)) [cytosol] + H+ [cytosol] + octadecenoate (18:1(11Z)) [cytosol] + 4.2735 enzyme_TAGAH1601819Z18111Z_rev. triacylglycerol acylhydrolase (16:0/18:1(9Z)/18:1(11Z)), encoded by Cre01.g002400.t1.1 or Cre03.g144524.t1.1 or Cre14.g611552.t1.1 or Cre14.g615550.t1.1 or Cre09.g391986.t1.1 or Cre03.g193500.t1.2 or Cre05.g234801.t1.1 or Cre06.g275150.t1.2 or Cre07.g325150.t1.1 or (Cre12.g541352.t1.1 or Cre12.g541352.t2.1) or Cre12.g498750.t1.1 or Cre17.g698600.t1.1 or Cre17.g699100.t1.1 or Cre07.g322900.t1.1.
- 1,2-Diacyl-sn-glycerol (1-hexadecanoyl,2-(9Z)-octadecenoyl, 16:0/18:1(9Z)) [cytosol] + Palmitoyl-CoA (n-C16:0CoA) [cytosol] + 4.2735 enzyme_ACOADAGAT1601819Z160 => Coenzyme A [cytosol] + Triacylglycerol (16:0/18:1(9Z)/16:0) [cytosol] + 4.2735 enzyme_ACOADAGAT1601819Z160_rev. acyl-CoA: diacylglycerol acyltransferase (16:0), encoded by Cre01.g045903.t1.1 or Cre12.g557750.t1.1 or Cre03.g205050.t1.2 or Cre09.g386912.t1.1 or Cre06.g299050.t1.2 or Cre02.g079050.t1.1.
- H2O [cytosol] + Triacylglycerol (16:0/18:1(9Z)/16:0) [cytosol] + 4.2735 enzyme_TAGAH1601819Z160 => 1,2-Diacyl-sn-glycerol (1-hexadecanoyl,2-(9Z)-octadecenoyl, 16:0/18:1(9Z)) [cytosol] + H+ [cytosol] + Hexadecanoate (n-C16:0) [cytosol] + 4.2735 enzyme_TAGAH1601819Z160_rev. triacylglycerol acylhydrolase (16:0/18:1(9Z)/16:0), encoded by Cre01.g002400.t1.1 or Cre03.g144524.t1.1 or Cre14.g611552.t1.1 or Cre14.g615550.t1.1 or Cre09.g391986.t1.1 or Cre03.g193500.t1.2 or Cre05.g234801.t1.1 or Cre06.g275150.t1.2 or Cre07.g325150.t1.1 or (Cre12.g541352.t1.1 or Cre12.g541352.t2.1) or Cre12.g498750.t1.1 or Cre17.g698600.t1.1 or Cre17.g699100.t1.1 or Cre07.g322900.t1.1.
- 1,2-Diacyl-sn-glycerol (1-hexadecanoyl,2-(9Z)-octadecenoyl, 16:0/18:1(9Z)) [cytosol] + octadecanoyl-coa [cytosol] + 4.2735 enzyme_ACOADAGAT1601819Z180 => Coenzyme A [cytosol] + Triacylglycerol (16:0/18:1(9Z)/18:0) [cytosol] + 4.2735 enzyme_ACOADAGAT1601819Z180_rev. acyl-CoA: diacylglycerol acyltransferase (18:0), encoded by Cre01.g045903.t1.1 or Cre12.g557750.t1.1 or Cre03.g205050.t1.2 or Cre09.g386912.t1.1 or Cre06.g299050.t1.2 or Cre02.g079050.t1.1.
- H2O [cytosol] + Triacylglycerol (16:0/18:1(9Z)/18:0) [cytosol] + 4.2735 enzyme_TAGAH1601819Z180 => 1,2-Diacyl-sn-glycerol (1-hexadecanoyl,2-(9Z)-octadecenoyl, 16:0/18:1(9Z)) [cytosol] + H+ [cytosol] + octadecanoate (n-C18:0) [cytosol] + 4.2735 enzyme_TAGAH1601819Z180_rev. triacylglycerol acylhydrolase (16:0/18:1(9Z)/18:0), encoded by Cre01.g002400.t1.1 or Cre03.g144524.t1.1 or Cre14.g611552.t1.1 or Cre14.g615550.t1.1 or Cre09.g391986.t1.1 or Cre03.g193500.t1.2 or Cre05.g234801.t1.1 or Cre06.g275150.t1.2 or Cre07.g325150.t1.1 or (Cre12.g541352.t1.1 or Cre12.g541352.t2.1) or Cre12.g498750.t1.1 or Cre17.g698600.t1.1 or Cre17.g699100.t1.1 or Cre07.g322900.t1.1.
- 1,2-Diacyl-sn-glycerol (1-hexadecanoyl,2-(9Z)-octadecenoyl, 16:0/18:1(9Z)) [cytosol] + (9Z)-octadecenoyl-coa [cytosol] + 4.2735 enzyme_ACOADAGAT1601819Z1819Z => Coenzyme A [cytosol] + Triacylglycerol (16:0/18:1(9Z)/18:1(9Z)) [cytosol] + 4.2735 enzyme_ACOADAGAT1601819Z1819Z_rev. acyl-CoA: diacylglycerol acyltransferase (18:1(9Z)), encoded by Cre01.g045903.t1.1 or Cre12.g557750.t1.1 or Cre03.g205050.t1.2 or Cre09.g386912.t1.1 or Cre06.g299050.t1.2 or Cre02.g079050.t1.1.
- H2O [cytosol] + Triacylglycerol (16:0/18:1(9Z)/18:1(9Z)) [cytosol] + 4.2735 enzyme_TAGAH1601819Z1819Z => 1,2-Diacyl-sn-glycerol (1-hexadecanoyl,2-(9Z)-octadecenoyl, 16:0/18:1(9Z)) [cytosol] + H+ [cytosol] + octadecenoate (18:1(9Z)) [cytosol] + 4.2735 enzyme_TAGAH1601819Z1819Z_rev. triacylglycerol acylhydrolase (16:0/18:1(9Z)/18:1(9Z)), encoded by Cre01.g002400.t1.1 or Cre03.g144524.t1.1 or Cre14.g611552.t1.1 or Cre14.g615550.t1.1 or Cre09.g391986.t1.1 or Cre03.g193500.t1.2 or Cre05.g234801.t1.1 or Cre06.g275150.t1.2 or Cre07.g325150.t1.1 or (Cre12.g541352.t1.1 or Cre12.g541352.t2.1) or Cre12.g498750.t1.1 or Cre17.g698600.t1.1 or Cre17.g699100.t1.1 or Cre07.g322900.t1.1.
- 1,2-Diacyl-sn-glycerol (1-hexadecanoyl,2-(9Z)-octadecenoyl, 16:0/18:1(9Z)) [cytosol] + pinolenyl-coa [cytosol] + 4.2735 enzyme_ACOADAGAT1601819Z1835Z9Z12Z => Coenzyme A [cytosol] + Triacylglycerol (16:0/18:1(9Z)/18:3(5Z,9Z,12Z)) [cytosol] + 4.2735 enzyme_ACOADAGAT1601819Z1835Z9Z12Z_rev. acyl-CoA: diacylglycerol acyltransferase (18:3(5Z,9Z,12Z)), encoded by Cre01.g045903.t1.1 or Cre12.g557750.t1.1 or Cre03.g205050.t1.2 or Cre09.g386912.t1.1 or Cre06.g299050.t1.2 or Cre02.g079050.t1.1.
- H2O [cytosol] + Triacylglycerol (16:0/18:1(9Z)/18:3(5Z,9Z,12Z)) [cytosol] + 4.2735 enzyme_TAGAH1601819Z1835Z9Z12Z => 1,2-Diacyl-sn-glycerol (1-hexadecanoyl,2-(9Z)-octadecenoyl, 16:0/18:1(9Z)) [cytosol] + H+ [cytosol] + pinolenic acid (18:3(5Z,9Z,12Z)) [cytosol] + 4.2735 enzyme_TAGAH1601819Z1835Z9Z12Z_rev. triacylglycerol acylhydrolase (16:0/18:1(9Z)/18:3(5Z,9Z,12Z)), encoded by Cre01.g002400.t1.1 or Cre03.g144524.t1.1 or Cre14.g611552.t1.1 or Cre14.g615550.t1.1 or Cre09.g391986.t1.1 or Cre03.g193500.t1.2 or Cre05.g234801.t1.1 or Cre06.g275150.t1.2 or Cre07.g325150.t1.1 or (Cre12.g541352.t1.1 or Cre12.g541352.t2.1) or Cre12.g498750.t1.1 or Cre17.g698600.t1.1 or Cre17.g699100.t1.1 or Cre07.g322900.t1.1.
- 1,2-Diacyl-sn-glycerol (1-hexadecanoyl,2-(9Z)-octadecenoyl, 16:0/18:1(9Z)) [cytosol] + coniferonyl-coa [cytosol] + 4.2735 enzyme_ACOADAGAT1601819Z1845Z9Z12Z15Z => Coenzyme A [cytosol] + Triacylglycerol (16:0/18:1(9Z)/18:4(5Z,9Z,12Z,15Z)) [cytosol] + 4.2735 enzyme_ACOADAGAT1601819Z1845Z9Z12Z15Z_rev. acyl-CoA: diacylglycerol acyltransferase (18:4(5Z,9Z,12Z,15Z)), encoded by Cre01.g045903.t1.1 or Cre12.g557750.t1.1 or Cre03.g205050.t1.2 or Cre09.g386912.t1.1 or Cre06.g299050.t1.2 or Cre02.g079050.t1.1.
- H2O [cytosol] + Triacylglycerol (16:0/18:1(9Z)/18:4(5Z,9Z,12Z,15Z)) [cytosol] + 4.2735 enzyme_TAGAH1601819Z1845Z9Z12Z15Z => 1,2-Diacyl-sn-glycerol (1-hexadecanoyl,2-(9Z)-octadecenoyl, 16:0/18:1(9Z)) [cytosol] + coniferonic acid (18:4(5Z,9Z,12Z,15Z)) [cytosol] + 4.2735 enzyme_TAGAH1601819Z1845Z9Z12Z15Z_rev. triacylglycerol acylhydrolase (16:0/18:1(9Z)/18:4(5Z,9Z,12Z,15Z)), encoded by Cre01.g002400.t1.1 or Cre03.g144524.t1.1 or Cre14.g611552.t1.1 or Cre14.g615550.t1.1 or Cre09.g391986.t1.1 or Cre03.g193500.t1.2 or Cre05.g234801.t1.1 or Cre06.g275150.t1.2 or Cre07.g325150.t1.1 or (Cre12.g541352.t1.1 or Cre12.g541352.t2.1) or Cre12.g498750.t1.1 or Cre17.g698600.t1.1 or Cre17.g699100.t1.1 or Cre07.g322900.t1.1.
- 1,2-Diacyl-sn-glycerol (1-hexadecanoyl,2-(9Z)-octadecenoyl, 16:0/18:1(9Z)) [cytosol] + S-Adenosyl-L-methionine [cytosol] + 4.2735 enzyme_ACPT1601819Z => 5-Methylthioadenosine [cytosol] + diacylglycerolhomoserine (16:0/18:1(9Z)) [cytosol] + H+ [cytosol] + 4.2735 enzyme_ACPT1601819Z_rev. betaine lipid synthase (3-amino-3-carboxypropyltransferase) (16:0/18:1(9Z)), encoded by Cre07.g324200.t1.2.
- 3 S-Adenosyl-L-methionine [cytosol] + diacylglycerolhomoserine (16:0/18:1(9Z)) [cytosol] + 4.2735 enzyme_TM1601819Z => 3 S-Adenosyl-L-homocysteine [cytosol] + diacylglyceryl-N,N,N-trimethylhomoserine (16:0/18:1(9Z)) [cytosol] + 3 H+ [cytosol] + 4.2735 enzyme_TM1601819Z_rev. betaine lipid synthase (trimethylase) (16:0/18:1(9Z)), encoded by Cre07.g324200.t1.2.
- diacylglyceryl-N,N,N-trimethylhomoserine (16:0/18:1(9Z)) [cytosol] + 2 Nicotinamide adenine dinucleotide - reduced [cytosol] + O2 [cytosol] + 4.2735 enzyme_DGTSDS1601829Z12Z => diacylglyceryl-N,N,N-trimethylhomoserine (16:0/18:2(9Z,12Z)) [cytosol] + 2 H2O [cytosol] + 2 Nicotinamide adenine dinucleotide [cytosol] + 4.2735 enzyme_DGTSDS1601829Z12Z_rev. oleate desaturase (16:0/18:2(9Z,12Z)), encoded by Cre13.g590500.t1.1 or Cre17.g711150.t1.2 or Cre06.g288650.t1.2.
- diacylglyceryl-N,N,N-trimethylhomoserine (16:0/18:2(9Z,12Z)) [cytosol] + 2 Nicotinamide adenine dinucleotide - reduced [cytosol] + O2 [cytosol] + 4.2735 enzyme_DGTSD5DS1601835Z9Z12Z => diacylglyceryl-N,N,N-trimethylhomoserine (16:0/18:3(5Z,9Z,12Z)) [cytosol] + 2 H2O [cytosol] + 2 Nicotinamide adenine dinucleotide [cytosol] + 4.2735 enzyme_DGTSD5DS1601835Z9Z12Z_rev. delta5 desaturase (16:0/18:3(5Z,9Z,12Z)), encoded by (Cre10.g453600.t1.2 or Cre10.g453600.t2.1) or Cre13.g590500.t1.1 or Cre17.g711150.t1.2 or Cre06.g288650.t1.2.
- diacylglyceryl-N,N,N-trimethylhomoserine (16:0/18:3(5Z,9Z,12Z)) [cytosol] + 2 Nicotinamide adenine dinucleotide - reduced [cytosol] + O2 [cytosol] + 4.2735 enzyme_DGTSDS1601845Z9Z12Z15Z => diacylglyceryl-N,N,N-trimethylhomoserine (16:0/18:4(5Z,9Z,12Z,15Z)) [cytosol] + 2 H2O [cytosol] + 2 Nicotinamide adenine dinucleotide [cytosol] + 4.2735 enzyme_DGTSDS1601845Z9Z12Z15Z_rev. linoleate desaturase (16:0/18:4(5Z,9Z,12Z,15Z)), encoded by Cre01.g037600.t1.1 or Cre01.g037650.t1.2 or Cre01.g037700.t1.2 or Cre13.g590500.t1.1 or Cre17.g711150.t1.2 or Cre06.g288650.t1.2.
- 1,2-Diacyl-sn-glycerol (1-hexadecanoyl,2-(9Z)-octadecenoyl, 16:0/18:1(9Z)) [cytosol] + H2O [cytosol] + 4.2735 enzyme_DAGAH1601819Z => H+ [cytosol] + 1-monoacylglycerol (16:0) [cytosol] + octadecenoate (18:1(9Z)) [cytosol] + 4.2735 enzyme_DAGAH1601819Z_rev. 1,2-diacyl-sn-glycerol acylhydrolase (16:0/18:1(9Z)), encoded by Cre01.g002400.t1.1 or Cre03.g144524.t1.1 or Cre14.g611552.t1.1 or Cre14.g615550.t1.1 or Cre09.g391986.t1.1 or Cre03.g193500.t1.2 or Cre05.g234801.t1.1 or Cre06.g275150.t1.2 or Cre07.g325150.t1.1 or (Cre12.g541352.t1.1 or Cre12.g541352.t2.1) or Cre12.g498750.t1.1 or Cre17.g698600.t1.1 or Cre17.g699100.t1.1 or Cre07.g322900.t1.1.
- ATP [cytosol] + Coenzyme A [cytosol] + octadecenoate (18:1(9Z)) [cytosol] + 4.2735 enzyme_FACOAL181 => AMP [cytosol] + (9Z)-octadecenoyl-coa [cytosol] + Diphosphate [cytosol] + 4.2735 enzyme_FACOAL181_rev. long-chain acyl-CoA synthetase (18:1(9Z)), encoded by Cre12.g507400.t1.2 or (Cre13.g566650.t1.2 or Cre13.g566650.t2.1) or Cre03.g182050.t1.2 or Cre03.g211745.t1.1 or Cre13.g586000.t1.2 or Cre12.g500715.t1.2.
- 1,2-Diacyl-sn-glycerol (1-octadecanoyl,2-(9Z)-octadecenoyl, 18:0/18:1(9Z)) [cytosol] + (9Z)-octadecenoyl-coa [cytosol] + 4.2735 enzyme_ACOADAGAT1801819Z1819Z => Coenzyme A [cytosol] + Triacylglycerol (18:0/18:1(9Z)/18:1(9Z)) [cytosol] + 4.2735 enzyme_ACOADAGAT1801819Z1819Z_rev. acyl-CoA: diacylglycerol acyltransferase (18:1(9Z)), encoded by Cre01.g045903.t1.1 or Cre12.g557750.t1.1 or Cre03.g205050.t1.2 or Cre09.g386912.t1.1 or Cre06.g299050.t1.2 or Cre02.g079050.t1.1.
- H2O [cytosol] + Triacylglycerol (18:0/18:1(9Z)/18:1(9Z)) [cytosol] + 4.2735 enzyme_TAGAH1801819Z1819Z => 1,2-Diacyl-sn-glycerol (1-octadecanoyl,2-(9Z)-octadecenoyl, 18:0/18:1(9Z)) [cytosol] + H+ [cytosol] + octadecenoate (18:1(9Z)) [cytosol] + 4.2735 enzyme_TAGAH1801819Z1819Z_rev. triacylglycerol acylhydrolase (18:0/18:1(9Z)/18:1(9Z)), encoded by Cre01.g002400.t1.1 or Cre03.g144524.t1.1 or Cre14.g611552.t1.1 or Cre14.g615550.t1.1 or Cre09.g391986.t1.1 or Cre03.g193500.t1.2 or Cre05.g234801.t1.1 or Cre06.g275150.t1.2 or Cre07.g325150.t1.1 or (Cre12.g541352.t1.1 or Cre12.g541352.t2.1) or Cre12.g498750.t1.1 or Cre17.g698600.t1.1 or Cre17.g699100.t1.1 or Cre07.g322900.t1.1.
- 1,2-Diacyl-sn-glycerol (1-octadecanoyl,2-(9Z)-octadecenoyl, 18:0/18:1(9Z)) [cytosol] + Palmitoyl-CoA (n-C16:0CoA) [cytosol] + 4.2735 enzyme_ACOADAGAT1801819Z160 => Coenzyme A [cytosol] + Triacylglycerol (18:0/18:1(9Z)/16:0) [cytosol] + 4.2735 enzyme_ACOADAGAT1801819Z160_rev. acyl-CoA: diacylglycerol acyltransferase (16:0), encoded by Cre01.g045903.t1.1 or Cre12.g557750.t1.1 or Cre03.g205050.t1.2 or Cre09.g386912.t1.1 or Cre06.g299050.t1.2 or Cre02.g079050.t1.1.
- H2O [cytosol] + Triacylglycerol (18:0/18:1(9Z)/16:0) [cytosol] + 4.2735 enzyme_TAGAH1801819Z160 => 1,2-Diacyl-sn-glycerol (1-octadecanoyl,2-(9Z)-octadecenoyl, 18:0/18:1(9Z)) [cytosol] + H+ [cytosol] + Hexadecanoate (n-C16:0) [cytosol] + 4.2735 enzyme_TAGAH1801819Z160_rev. triacylglycerol acylhydrolase (18:0/18:1(9Z)/16:0), encoded by Cre01.g002400.t1.1 or Cre03.g144524.t1.1 or Cre14.g611552.t1.1 or Cre14.g615550.t1.1 or Cre09.g391986.t1.1 or Cre03.g193500.t1.2 or Cre05.g234801.t1.1 or Cre06.g275150.t1.2 or Cre07.g325150.t1.1 or (Cre12.g541352.t1.1 or Cre12.g541352.t2.1) or Cre12.g498750.t1.1 or Cre17.g698600.t1.1 or Cre17.g699100.t1.1 or Cre07.g322900.t1.1.
- 1,2-Diacyl-sn-glycerol (1-octadecanoyl,2-(9Z)-octadecenoyl, 18:0/18:1(9Z)) [cytosol] + octadecanoyl-coa [cytosol] + 4.2735 enzyme_ACOADAGAT1801819Z180 => Coenzyme A [cytosol] + Triacylglycerol (18:0/18:1(9Z)/18:0) [cytosol] + 4.2735 enzyme_ACOADAGAT1801819Z180_rev. acyl-CoA: diacylglycerol acyltransferase (18:0), encoded by Cre01.g045903.t1.1 or Cre12.g557750.t1.1 or Cre03.g205050.t1.2 or Cre09.g386912.t1.1 or Cre06.g299050.t1.2 or Cre02.g079050.t1.1.
- H2O [cytosol] + Triacylglycerol (18:0/18:1(9Z)/18:0) [cytosol] + 4.2735 enzyme_TAGAH1801819Z180 => 1,2-Diacyl-sn-glycerol (1-octadecanoyl,2-(9Z)-octadecenoyl, 18:0/18:1(9Z)) [cytosol] + H+ [cytosol] + octadecanoate (n-C18:0) [cytosol] + 4.2735 enzyme_TAGAH1801819Z180_rev. triacylglycerol acylhydrolase (18:0/18:1(9Z)/18:0), encoded by Cre01.g002400.t1.1 or Cre03.g144524.t1.1 or Cre14.g611552.t1.1 or Cre14.g615550.t1.1 or Cre09.g391986.t1.1 or Cre03.g193500.t1.2 or Cre05.g234801.t1.1 or Cre06.g275150.t1.2 or Cre07.g325150.t1.1 or (Cre12.g541352.t1.1 or Cre12.g541352.t2.1) or Cre12.g498750.t1.1 or Cre17.g698600.t1.1 or Cre17.g699100.t1.1 or Cre07.g322900.t1.1.
- 1,2-Diacyl-sn-glycerol (1-octadecanoyl,2-(9Z)-octadecenoyl, 18:0/18:1(9Z)) [cytosol] + (11Z)-octadecenoyl-coa [cytosol] + 4.2735 enzyme_ACOADAGAT1801819Z18111Z => Coenzyme A [cytosol] + Triacylglycerol (18:0/18:1(9Z)/18:1(11Z)) [cytosol] + 4.2735 enzyme_ACOADAGAT1801819Z18111Z_rev. acyl-CoA: diacylglycerol acyltransferase (18:1(11Z)), encoded by Cre01.g045903.t1.1 or Cre12.g557750.t1.1 or Cre03.g205050.t1.2 or Cre09.g386912.t1.1 or Cre06.g299050.t1.2 or Cre02.g079050.t1.1.
- H2O [cytosol] + Triacylglycerol (18:0/18:1(9Z)/18:1(11Z)) [cytosol] + 4.2735 enzyme_TAGAH1801819Z18111Z => 1,2-Diacyl-sn-glycerol (1-octadecanoyl,2-(9Z)-octadecenoyl, 18:0/18:1(9Z)) [cytosol] + H+ [cytosol] + octadecenoate (18:1(11Z)) [cytosol] + 4.2735 enzyme_TAGAH1801819Z18111Z_rev. triacylglycerol acylhydrolase (18:0/18:1(9Z)/18:1(11Z)), encoded by Cre01.g002400.t1.1 or Cre03.g144524.t1.1 or Cre14.g611552.t1.1 or Cre14.g615550.t1.1 or Cre09.g391986.t1.1 or Cre03.g193500.t1.2 or Cre05.g234801.t1.1 or Cre06.g275150.t1.2 or Cre07.g325150.t1.1 or (Cre12.g541352.t1.1 or Cre12.g541352.t2.1) or Cre12.g498750.t1.1 or Cre17.g698600.t1.1 or Cre17.g699100.t1.1 or Cre07.g322900.t1.1.
- 1,2-Diacyl-sn-glycerol (1-octadecanoyl,2-(9Z)-octadecenoyl, 18:0/18:1(9Z)) [cytosol] + pinolenyl-coa [cytosol] + 4.2735 enzyme_ACOADAGAT1801819Z1835Z9Z12Z => Coenzyme A [cytosol] + Triacylglycerol (18:0/18:1(9Z)/18:3(5Z,9Z,12Z)) [cytosol] + 4.2735 enzyme_ACOADAGAT1801819Z1835Z9Z12Z_rev. acyl-CoA: diacylglycerol acyltransferase (18:3(5Z,9Z,12Z)), encoded by Cre01.g045903.t1.1 or Cre12.g557750.t1.1 or Cre03.g205050.t1.2 or Cre09.g386912.t1.1 or Cre06.g299050.t1.2 or Cre02.g079050.t1.1.
- H2O [cytosol] + Triacylglycerol (18:0/18:1(9Z)/18:3(5Z,9Z,12Z)) [cytosol] + 4.2735 enzyme_TAGAH1801819Z1835Z9Z12Z => 1,2-Diacyl-sn-glycerol (1-octadecanoyl,2-(9Z)-octadecenoyl, 18:0/18:1(9Z)) [cytosol] + H+ [cytosol] + pinolenic acid (18:3(5Z,9Z,12Z)) [cytosol] + 4.2735 enzyme_TAGAH1801819Z1835Z9Z12Z_rev. triacylglycerol acylhydrolase (18:0/18:1(9Z)/18:3(5Z,9Z,12Z)), encoded by Cre01.g002400.t1.1 or Cre03.g144524.t1.1 or Cre14.g611552.t1.1 or Cre14.g615550.t1.1 or Cre09.g391986.t1.1 or Cre03.g193500.t1.2 or Cre05.g234801.t1.1 or Cre06.g275150.t1.2 or Cre07.g325150.t1.1 or (Cre12.g541352.t1.1 or Cre12.g541352.t2.1) or Cre12.g498750.t1.1 or Cre17.g698600.t1.1 or Cre17.g699100.t1.1 or Cre07.g322900.t1.1.
- 1,2-Diacyl-sn-glycerol (1-octadecanoyl,2-(9Z)-octadecenoyl, 18:0/18:1(9Z)) [cytosol] + coniferonyl-coa [cytosol] + 4.2735 enzyme_ACOADAGAT1801819Z1845Z9Z12Z15Z => Coenzyme A [cytosol] + Triacylglycerol (18:0/18:1(9Z)/18:4(5Z,9Z,12Z,15Z)) [cytosol] + 4.2735 enzyme_ACOADAGAT1801819Z1845Z9Z12Z15Z_rev. acyl-CoA: diacylglycerol acyltransferase (18:4(5Z,9Z,12Z,15Z)), encoded by Cre01.g045903.t1.1 or Cre12.g557750.t1.1 or Cre03.g205050.t1.2 or Cre09.g386912.t1.1 or Cre06.g299050.t1.2 or Cre02.g079050.t1.1.
- H2O [cytosol] + Triacylglycerol (18:0/18:1(9Z)/18:4(5Z,9Z,12Z,15Z)) [cytosol] + 4.2735 enzyme_TAGAH1801819Z1845Z9Z12Z15Z => 1,2-Diacyl-sn-glycerol (1-octadecanoyl,2-(9Z)-octadecenoyl, 18:0/18:1(9Z)) [cytosol] + coniferonic acid (18:4(5Z,9Z,12Z,15Z)) [cytosol] + 4.2735 enzyme_TAGAH1801819Z1845Z9Z12Z15Z_rev. triacylglycerol acylhydrolase (18:0/18:1(9Z)/18:4(5Z,9Z,12Z,15Z)), encoded by Cre01.g002400.t1.1 or Cre03.g144524.t1.1 or Cre14.g611552.t1.1 or Cre14.g615550.t1.1 or Cre09.g391986.t1.1 or Cre03.g193500.t1.2 or Cre05.g234801.t1.1 or Cre06.g275150.t1.2 or Cre07.g325150.t1.1 or (Cre12.g541352.t1.1 or Cre12.g541352.t2.1) or Cre12.g498750.t1.1 or Cre17.g698600.t1.1 or Cre17.g699100.t1.1 or Cre07.g322900.t1.1.
- 1,2-Diacyl-sn-glycerol (1-octadecanoyl,2-(9Z)-octadecenoyl, 18:0/18:1(9Z)) [cytosol] + H2O [cytosol] + 4.2735 enzyme_DAGAH1801819Z => H+ [cytosol] + 1-monoacylglycerol (18:0) [cytosol] + octadecenoate (18:1(9Z)) [cytosol] + 4.2735 enzyme_DAGAH1801819Z_rev. 1,2-diacyl-sn-glycerol acylhydrolase (18:0/18:1(9Z)), encoded by Cre01.g002400.t1.1 or Cre03.g144524.t1.1 or Cre14.g611552.t1.1 or Cre14.g615550.t1.1 or Cre09.g391986.t1.1 or Cre03.g193500.t1.2 or Cre05.g234801.t1.1 or Cre06.g275150.t1.2 or Cre07.g325150.t1.1 or (Cre12.g541352.t1.1 or Cre12.g541352.t2.1) or Cre12.g498750.t1.1 or Cre17.g698600.t1.1 or Cre17.g699100.t1.1 or Cre07.g322900.t1.1.
- H2O [cytosol] + 1-monoacylglycerol (18:0) [cytosol] + 4.2735 enzyme_MAGAH180 => Glycerol [cytosol] + H+ [cytosol] + octadecanoate (n-C18:0) [cytosol] + 4.2735 enzyme_MAGAH180_rev. 1-acylglycerol acylhydrolase (18:0), encoded by Cre01.g028250.t1.2 or Cre01.g038900.t1.1.
- ATP [cytosol] + Coenzyme A [cytosol] + octadecanoate (n-C18:0) [cytosol] + 4.2735 enzyme_FACOAL180 => AMP [cytosol] + octadecanoyl-coa [cytosol] + Diphosphate [cytosol] + 4.2735 enzyme_FACOAL180_rev. long-chain acyl-CoA synthetase (18:0) (EC 6.2.1.3), encoded by Cre12.g507400.t1.2 or (Cre13.g566650.t1.2 or Cre13.g566650.t2.1) or Cre03.g182050.t1.2 or Cre03.g211745.t1.1 or Cre13.g586000.t1.2 or Cre12.g500715.t1.2.
- 1,2-Diacyl-sn-glycerol (1,2-di-(11Z)-octadecenoyl, 18:1(11Z)/18:1(11Z)) [cytosol] + octadecanoyl-coa [cytosol] + 4.2735 enzyme_ACOADAGAT18111Z18111Z180 => Coenzyme A [cytosol] + Triacylglycerol (18:1(11Z)/18:1(11Z)/18:0) [cytosol] + 4.2735 enzyme_ACOADAGAT18111Z18111Z180_rev. acyl-CoA: diacylglycerol acyltransferase (18:0), encoded by Cre01.g045903.t1.1 or Cre12.g557750.t1.1 or Cre03.g205050.t1.2 or Cre09.g386912.t1.1 or Cre06.g299050.t1.2 or Cre02.g079050.t1.1.

Subsystem: Glycerolipid metabolism